2702.148 (emmamglass/bacterialvaginosis_interactions): Pyrimidine metabolism
Organism: Gardnerella vaginalis
33 reactions and 34 genes.
The model file names no subsystems; reactions are grouped by the subsystem or pathway that their identifiers have in BiGG, VMH, KEGG or MetaCyc, so a group may be only a fragment of its pathway.
Gene identifiers with a prefix, such as xpo:XPG1_2741, appear to be sequence matches in KEGG and can belong to other species.

1. Cytidine-5'-Monophosphate Phosphoribohydrolase, EC 3.2.2.10
   H2O + CMP <=> Cytosine + alpha-D-Ribose 5-phosphate  (cytosol)
   Genes: xpo:XPG1_2741

2. Cytidylate Kinase, EC 2.7.4.14, 2.7.4.25
   ATP + CMP + H+ <=> ADP + CDP  (cytosol)
   Genes: ske:Sked_19860

3. 2'-Deoxycytidine diphosphate:oxidized-thioredoxin 2'-oxidoreductase, EC 1.17.4.1
   CDP + trdrd <=> dCDP + H2O + trdox  (cytosol)
   Genes: gva:HMPREF0424_0177 or gva:HMPREF0424_0176 or kcr:Kcr_0134 or jpo:G7058_09485

4. Cytidylate Kinase, EC 2.7.4.14, 2.7.4.25
   dCMP + ATP + H+ <=> ADP + dCDP  (cytosol)
   Genes: ske:Sked_19860

5. 2'-Deoxyuridine 5'-diphosphate:oxidized-thioredoxin, EC 1.17.4.1
   trdrd + UDP <=> dUDP + trdox + H2O  (cytosol)
   Genes: gva:HMPREF0424_0177 or gva:HMPREF0424_0176 or kcr:Kcr_0134 or jpo:G7058_09485

6. ATP:dUMP phosphotransferase, EC 2.7.4.4, 2.7.4.9
   ATP + H+ + dUMP <=> ADP + dUDP  (cytosol)
   Genes: gva:HMPREF0424_1272

7. Atp:Dudp Phosphotransferase, EC 2.7.4.6
   ATP + dUDP <=> ADP + dUTP  (cytosol)

8. Dutp Pyrophosphatase, EC 3.6.1.19, 3.6.1.23
   dUTP + H2O => dUMP + PPi + 2 H+  (cytosol)
   Genes: cst:CLOST_0588 or gva:HMPREF0424_0340 or gva:HMPREF0424_0703

9. 5,10-Methylenetetrahydrofolate:dUMP C-methyltransferase, EC 2.1.1.45
   5-10-Methylenetetrahydrofolate + dUMP => dTMP + Dihydrofolate  (cytosol)
   Genes: gva:HMPREF0424_0404

10. Thymidylate Kinase, EC 2.7.4.12, 2.7.4.13, 2.7.4.9
   dTMP + ATP + H+ <=> dTDP + ADP  (cytosol)
   Genes: gva:HMPREF0424_1272

11. 5'-nucleotidase (dTMP), EC 3.1.3.35, 3.1.3.5
   H2O + dTMP => Thymidine + Phosphate  (cytosol)
   Genes: bana:BARAN1_0251

12. 5'-Nucleotidase (Dump), EC 3.1.3.5
   H2O + dUMP => Deoxyuridine + Phosphate  (cytosol)
   Genes: bana:BARAN1_0251

13. deoxyuridine:orthophosphate 2-deoxy-D-ribosyltransferase, EC 2.4.2.1, 2.4.2.23, 2.4.2.3
   Phosphate + Deoxyuridine <=> deoxyribose-1-phosphate + Uracil  (cytosol)
   Genes: psyt:DSAG12_03462

14. UMP diphosphorylase, EC 2.4.2.9
   Uracil + PRPP => UMP + PPi + H+  (cytosol)
   Genes: gva:HMPREF0424_0079

15. Ump Kinase, EC 2.7.4.14, 2.7.4.22, 2.7.4.4
   ATP + H+ + UMP <=> ADP + UDP  (cytosol)
   Genes: ske:Sked_19860 or gva:HMPREF0424_0807

16. Rxnqt-4150, EC 3.1.3.5
   H2O + UMP => Uridine + Phosphate  (cytosol)
   Genes: bana:BARAN1_0251

17. Uridine:Phosphate Alpha-D-Ribosyltransferase, EC 2.4.2.2, 2.4.2.3
   Phosphate + Uridine <=> Uracil + Ribose 1-phosphate  (cytosol)
   Genes: psyt:DSAG12_03462

18. Dctp Deaminase, EC 3.5.4.13
   dCTP + H2O + H+ <=> NH3 + dUTP  (cytosol)
   Genes: gva:HMPREF0424_1348

19. Thioredoxin Reductase (Nadph), EC 1.6.4.5, 1.8.1.9
   NADPH + H+ + trdox <=> NADP + trdrd  (cytosol)
   Genes: sfu:Sfum_3874 or ffa:FFWV33_10370 or myv:G155_14230 or gva:HMPREF0424_0054

20. P1,P4-Bis(5'-Uridyl)-Tetraphosphate Uridylohydrolase, EC 3.6.1.17
   UppppU + H2O => UTP + H+ + UMP  (cytosol)
   Genes: pas:Pars_2202

21. CTP aminohydrolase, EC 3.5.4.13
   CTP + H2O + H+ <=> NH3 + UTP  (cytosol)
   Genes: gva:HMPREF0424_1348

22. CTP synthase, EC 6.3.4.2
   H2O + ATP + L-Glutamine + UTP => ADP + Phosphate + L-Glutamate + CTP + 2 H+  (cytosol)
   Genes: gva:HMPREF0424_0382

23. Utp:Ammonia Ligase (Adp-Forming), EC 6.3.4.2
   ATP + NH3 + UTP => ADP + Phosphate + CTP + 2 H+  (cytosol)
   Genes: gva:HMPREF0424_0382

24. CARBPSYN-RXN, EC 6.3.5.5
   H2O + 2 ATP + L-Glutamine + H2CO3 => 2 ADP + Phosphate + L-Glutamate + 2 H+ + Carbamoylphosphate  (cytosol)
   Genes: gva:HMPREF0424_0917 or gva:HMPREF0424_0918 or haxi:HAALTHF_04080n

25. ASPCARBTRANS-RXN, EC 2.1.3.2
   Carbamoylphosphate + L-Aspartate => N-Carbamoyl-L-aspartate + Phosphate + H+  (cytosol)
   Genes: gva:HMPREF0424_0927

26. Dihydroorotase, EC 3.5.2.3
   H+ + N-Carbamoyl-L-aspartate <=> H2O + S-Dihydroorotate  (cytosol)
   Genes: gva:HMPREF0424_0926

27. (S)-dihydroorotate:quinone oxidoreductase, EC 1.3.5.2
   S-Dihydroorotate + Chinone <=> Orotate + Quinol  (cytosol)
   Genes: gva:HMPREF0424_0305

28. (S)-Dihydroorotate:Nad+ Oxidoreductase, EC 1.3.1.14, 1.3.3.2
   NAD + S-Dihydroorotate <=> NADH + H+ + Orotate  (cytosol)
   Genes: gva:HMPREF0424_0923

29. OPRT, EC 2.4.2.10
   PPi + H+ + Orotidylic acid <=> PRPP + Orotate  (cytosol)
   Genes: bla:BLA_0674 or gva:HMPREF0424_0921

30. ODCase, EC 4.1.1.23
   Orotidylic acid + H+ => CO2 + UMP  (cytosol)
   Genes: gva:HMPREF0424_0916 or gva:HMPREF0424_0925

31. ATP:pseudouridine 5'-phosphotransferase, EC 2.7.1.83
   Pseudouridine + ATP <=> Pseudouridine 5'-phosphate + ADP + H+  (cytosol)
   Genes: gva:HMPREF0424_0317

32. 5'-Nucleotidase (Dcmp), EC 3.1.3.-, 3.1.3.5
   H2O + dCMP => Deoxycytidine + Phosphate  (cytosol)
   Genes: bana:BARAN1_0251

33. Cytidine-5'-Monophosphate Phosphohydrolase, EC 3.1.3.5, 3.1.3.91
   H2O + CMP => Cytidine + Phosphate  (cytosol)
   Genes: bana:BARAN1_0251